# Biosynthesis of secondary metabolites - Thermoanaerobacter sp. RKWS2
KEGG pathway thez01110
Organism: Thermoanaerobacter sp. RKWS2 (Prokaryotes > Bacteria > Clostridia > Thermoanaerobacter)
The steps and any description are KEGG's general ones. This genome's genes are matched to them by orthology.
Only part of this genome's gene assignments is listed here.
Class: Pathway map

[Valine/isoleucine biosynthesis, pyruvate => valine / 2-oxobutanoate => isoleucine (module M00019, complete in this genome)]
Step 1: Pyruvate <=> (S)-2-Acetolactate. (S)-2-Acetolactate + CO2 <=> 2 Pyruvate (R00226, EC 2.2.1.6). Catalysed by acetolactate synthase I/II/III large subunit: ilvB (OEI98_000020); acetolactate synthase I/III small subunit: ilvN (OEI98_000013).
Step 2: (S)-2-Acetolactate <=> 3-Hydroxy-3-methyl-2-oxobutanoic acid (R05071, EC 1.1.1.86). Catalysed by ketol-acid reductoisomerase: ilvC (OEI98_000014).
Step 3: 3-Hydroxy-3-methyl-2-oxobutanoic acid <=> (R)-2,3-Dihydroxy-3-methylbutanoate. (R)-2,3-Dihydroxy-3-methylbutanoate + NADP+ <=> 3-Hydroxy-3-methyl-2-oxobutanoic acid + NADPH + H+ (R04440, EC 1.1.1.86). Catalysed by ketol-acid reductoisomerase: ilvC.
- Alternative to steps 2-3: (S)-2-Acetolactate => (R)-2,3-Dihydroxy-3-methylbutanoate. (R)-2,3-Dihydroxy-3-methylbutanoate + NADP+ <=> (S)-2-Acetolactate + NADPH + H+ (R04439, EC 1.1.1.86). Catalysed by ketol-acid reductoisomerase: ilvC.
Step 4: (R)-2,3-Dihydroxy-3-methylbutanoate <=> 3-Methyl-2-oxobutanoic acid. (R)-2,3-Dihydroxy-3-methylbutanoate <=> 3-Methyl-2-oxobutanoic acid + H2O (R04441, EC 4.2.1.9). Catalysed by dihydroxy-acid dehydratase: ilvD (OEI98_000019).
Step 5: 3-Methyl-2-oxobutanoic acid <=> L-Valine. L-Valine + 2-Oxoglutarate <=> 3-Methyl-2-oxobutanoic acid + L-Glutamate (R01214, EC 2.6.1.42). Catalysed by branched-chain amino acid aminotransferase: ilvE (OEI98_001030).
Step 6: New starting compound: 2-Oxobutanoate <=> (S)-2-Aceto-2-hydroxybutanoate. Pyruvate + 2-Oxobutanoate <=> (S)-2-Aceto-2-hydroxybutanoate + CO2 (R08648, EC 2.2.1.6). Catalysed by acetolactate synthase I/II/III large subunit: ilvB; acetolactate synthase I/III small subunit: ilvN.
Step 7: (S)-2-Aceto-2-hydroxybutanoate <=> (R)-3-Hydroxy-3-methyl-2-oxopentanoate (R05069, EC 1.1.1.86). Catalysed by ketol-acid reductoisomerase: ilvC.
Step 8: (R)-3-Hydroxy-3-methyl-2-oxopentanoate <=> (R)-2,3-Dihydroxy-3-methylpentanoate. (R)-2,3-Dihydroxy-3-methylpentanoate + NADP+ <=> (R)-3-Hydroxy-3-methyl-2-oxopentanoate + NADPH + H+ (R05068, EC 1.1.1.86). Catalysed by ketol-acid reductoisomerase: ilvC.
Step 9: (R)-2,3-Dihydroxy-3-methylpentanoate <=> (S)-3-Methyl-2-oxopentanoic acid. (R)-2,3-Dihydroxy-3-methylpentanoate <=> (S)-3-Methyl-2-oxopentanoic acid + H2O (R05070, EC 4.2.1.9). Catalysed by dihydroxy-acid dehydratase: ilvD.
Step 10: (S)-3-Methyl-2-oxopentanoic acid <=> L-Isoleucine. L-Isoleucine + 2-Oxoglutarate <=> (S)-3-Methyl-2-oxopentanoic acid + L-Glutamate (R02199, EC 2.6.1.42). Catalysed by branched-chain amino acid aminotransferase: ilvE.

[Leucine biosynthesis, 2-oxoisovalerate => 2-oxoisocaproate (module M00432, complete in this genome)]
Step 1: 3-Methyl-2-oxobutanoic acid + Acetyl-CoA <=> alpha-Isopropylmalate. Reaction R01213.
Step 2: alpha-Isopropylmalate <=> (2R,3S)-3-Isopropylmalate. alpha-Isopropylmalate <=> 2-Isopropylmaleate + H2O (R03968, EC 4.2.1.33). Catalysed by 3-isopropylmalate/(R)-2-methylmalate dehydratase large subunit: leuC (OEI98_000016); 3-isopropylmalate/(R)-2-methylmalate dehydratase small subunit: leuD (OEI98_000017). Then: (2R,3S)-3-Isopropylmalate <=> 2-Isopropylmaleate + H2O (R04001, EC 4.2.1.33). Catalysed by 3-isopropylmalate/(R)-2-methylmalate dehydratase large subunit: leuC; 3-isopropylmalate/(R)-2-methylmalate dehydratase small subunit: leuD.
Step 3: (2R,3S)-3-Isopropylmalate => 4-Methyl-2-oxopentanoate. (2R,3S)-3-Isopropylmalate + NAD+ <=> (2S)-2-Isopropyl-3-oxosuccinate + NADH + H+ (R04426, EC 1.1.1.85). Catalysed by 3-isopropylmalate dehydrogenase: leuB (OEI98_000018). Then: 4-Methyl-2-oxopentanoate + CO2 <=> (2S)-2-Isopropyl-3-oxosuccinate (R01652). Non-enzymatic.

[Cysteine biosynthesis, serine => cysteine (module M00021, complete in this genome)]
Step 1: L-Serine <=> O-Acetyl-L-serine. L-Serine + Acetyl-CoA <=> O-Acetyl-L-serine + CoA (R00586, EC 2.3.1.30). Catalysed by serine O-acetyltransferase: cysE (OEI98_002495).
Step 2: O-Acetyl-L-serine + Hydrogen sulfide <=> L-Cysteine. O-Acetyl-L-serine + Hydrogen sulfide <=> L-Cysteine + Acetate (R00897, EC 2.5.1.47). Catalysed by cysteine synthase: cysK (OEI98_001199), cysK (OEI98_002152).

[Histidine biosynthesis, PRPP => histidine (module M00026, partly present)]
Step 1: 5-Phospho-alpha-D-ribose 1-diphosphate <=> 1-(5-Phospho-D-ribosyl)-ATP. 1-(5-Phospho-D-ribosyl)-ATP + Diphosphate <=> ATP + 5-Phospho-alpha-D-ribose 1-diphosphate (R01071, EC 2.4.2.17). Catalysed by ATP phosphoribosyltransferase: hisG (OEI98_002332); ATP phosphoribosyltransferase regulatory subunit: hisZ (OEI98_002333).
Step 2: 1-(5-Phospho-D-ribosyl)-ATP <=> Phosphoribosyl-AMP. 1-(5-Phospho-D-ribosyl)-ATP + H2O <=> Phosphoribosyl-AMP + Diphosphate (R04035, EC 3.6.1.31). Catalysed by phosphoribosyl-AMP cyclohydrolase / phosphoribosyl-ATP pyrophosphohydrolase: hisIE (OEI98_002325).
Step 3: Phosphoribosyl-AMP <=> 5-(5-Phospho-D-ribosylaminoformimino)-1-(5-phosphoribosyl)-imidazole-4-carboxamide. Phosphoribosyl-AMP + H2O <=> 5-(5-Phospho-D-ribosylaminoformimino)-1-(5-phosphoribosyl)-imidazole-4-carboxamide (R04037, EC 3.5.4.19). Catalysed by phosphoribosyl-AMP cyclohydrolase / phosphoribosyl-ATP pyrophosphohydrolase: hisIE.
Step 4: 5-(5-Phospho-D-ribosylaminoformimino)-1-(5-phosphoribosyl)-imidazole-4-carboxamide <=> N-(5'-Phospho-D-1'-ribulosylformimino)-5-amino-1-(5''-phospho-D-ribosyl)-4-imidazolecarboxamide (R04640, EC 5.3.1.16). Catalysed by phosphoribosylformimino-5-aminoimidazole carboxamide ribotide isomerase: hisA (OEI98_002327).
Step 5: N-(5'-Phospho-D-1'-ribulosylformimino)-5-amino-1-(5''-phospho-D-ribosyl)-4-imidazolecarboxamide <=> D-erythro-1-(Imidazol-4-yl)glycerol 3-phosphate. N-(5'-Phospho-D-1'-ribulosylformimino)-5-amino-1-(5''-phospho-D-ribosyl)-4-imidazolecarboxamide + L-Glutamine <=> D-erythro-1-(Imidazol-4-yl)glycerol 3-phosphate + 1-(5'-Phosphoribosyl)-5-amino-4-imidazolecarboxamide + L-Glutamate (R04558, EC 4.3.2.10). Catalysed by imidazole glycerol-phosphate synthase subunit HisF: hisF (OEI98_002326).
Step 6: D-erythro-1-(Imidazol-4-yl)glycerol 3-phosphate <=> 3-(Imidazol-4-yl)-2-oxopropyl phosphate. Reaction R03457.
Step 7: 3-(Imidazol-4-yl)-2-oxopropyl phosphate <=> L-Histidinol phosphate. L-Histidinol phosphate + 2-Oxoglutarate <=> 3-(Imidazol-4-yl)-2-oxopropyl phosphate + L-Glutamate (R03243, EC 2.6.1.9). Catalysed by histidinol-phosphate aminotransferase: hisC (OEI98_002330).
Step 8: L-Histidinol phosphate <=> L-Histidinol. Reaction R03013.
Step 9: L-Histidinol <=> L-Histidinal. L-Histidinol + NAD+ <=> L-Histidinal + NADH + H+ (R03012, EC 1.1.1.23). Catalysed by histidinol dehydrogenase: hisD (OEI98_002331).
Step 10: L-Histidinal <=> L-Histidine. L-Histidinal + H2O + NAD+ <=> L-Histidine + NADH + H+ (R01163, EC 1.1.1.23). Catalysed by histidinol dehydrogenase: hisD.

[Lysine biosynthesis, DAP aminotransferase pathway, aspartate => lysine (module M00527, partly present)]
Step 1: L-Aspartate <=> 4-Phospho-L-aspartate. ATP + L-Aspartate <=> ADP + 4-Phospho-L-aspartate (R00480, EC 2.7.2.4). Catalysed by aspartate kinase: dapG (OEI98_001388).
Step 2: 4-Phospho-L-aspartate <=> L-Aspartate 4-semialdehyde. Reaction R02291.
Step 3: L-Aspartate 4-semialdehyde <=> (2S,4S)-4-Hydroxy-2,3,4,5-tetrahydrodipicolinate. L-Aspartate 4-semialdehyde + Pyruvate <=> (2S,4S)-4-Hydroxy-2,3,4,5-tetrahydrodipicolinate + H2O (R10147, EC 4.3.3.7). Catalysed by 4-hydroxy-tetrahydrodipicolinate synthase: OEI98_001995.
Step 4: (2S,4S)-4-Hydroxy-2,3,4,5-tetrahydrodipicolinate <=> 2,3,4,5-Tetrahydrodipicolinate. 2,3,4,5-Tetrahydrodipicolinate + NAD+ + H2O <=> (2S,4S)-4-Hydroxy-2,3,4,5-tetrahydrodipicolinate + NADH + H+ (R04198, EC 1.17.1.8). Catalysed by 4-hydroxy-tetrahydrodipicolinate reductase: dapB (OEI98_000920). Alternatively: 2,3,4,5-Tetrahydrodipicolinate + NADP+ + H2O <=> (2S,4S)-4-Hydroxy-2,3,4,5-tetrahydrodipicolinate + NADPH + H+ (R04199, EC 1.17.1.8). Catalysed by 4-hydroxy-tetrahydrodipicolinate reductase: dapB.
Step 5: 2,3,4,5-Tetrahydrodipicolinate <=> LL-2,6-Diaminoheptanedioate. Reaction R07613.
Step 6: LL-2,6-Diaminoheptanedioate <=> meso-2,6-Diaminoheptanedioate (R02735, EC 5.1.1.7). Catalysed by diaminopimelate epimerase: dapF (OEI98_001718).
Step 7: meso-2,6-Diaminoheptanedioate <=> L-Lysine. meso-2,6-Diaminoheptanedioate <=> L-Lysine + CO2 (R00451, EC 4.1.1.20). Catalysed by diaminopimelate decarboxylase: lysA (OEI98_002282).

[Ornithine-ammonia cycle (module M00978, partly present)]
Step 1: Ammonia <=> L-Glutamine. ATP + L-Glutamate + Ammonia <=> ADP + Orthophosphate + L-Glutamine (R00253, EC 6.3.1.2). Catalysed by glutamine synthetase: OEI98_000713.
Step 2: L-Glutamine <=> Carbamoyl phosphate. 2 ATP + L-Glutamine + HCO3- + H2O <=> 2 ADP + Orthophosphate + L-Glutamate + Carbamoyl phosphate (R00575, EC 6.3.5.5). Catalysed by carbamoyl-phosphate synthase large subunit: carB (OEI98_002730).
Step 3: Carbamoyl phosphate <=> L-Citrulline. Carbamoyl phosphate + L-Ornithine <=> Orthophosphate + L-Citrulline (R01398, EC 2.1.3.3). Catalysed by ornithine carbamoyltransferase: argF (OEI98_000597).
Step 4: L-Citrulline <=> N-(L-Arginino)succinate. Reaction R01954.
Step 5: N-(L-Arginino)succinate <=> L-Arginine. N-(L-Arginino)succinate <=> Fumarate + L-Arginine (R01086, EC 4.3.2.1). Catalysed by argininosuccinate lyase: argH (OEI98_002728).
Step 6: L-Arginine <=> CO2 + Ammonia. Reaction R13308.

[Phenylalanine biosynthesis, chorismate => phenylpyruvate => phenylalanine (module M00024, partly present)]
Step 1: Chorismate <=> Prephenate (R01715, EC 5.4.99.5). Catalysed by chorismate mutase: aroH (OEI98_001356).
Step 2: Prephenate <=> Phenylpyruvate. Prephenate <=> Phenylpyruvate + H2O + CO2 (R01373, EC 4.2.1.51). Catalysed by prephenate dehydratase: pheA (OEI98_001151).
Step 3: Phenylpyruvate <=> L-Phenylalanine. L-Phenylalanine + 2-Oxoglutarate <=> Phenylpyruvate + L-Glutamate (R00694, EC 2.6.1.9). Catalysed by histidinol-phosphate aminotransferase: hisC.

[C10-C20 isoprenoid biosynthesis, bacteria (module M00364, partly present)]
Step 1: Dimethylallyl diphosphate + Isopentenyl diphosphate <=> Geranyl diphosphate. Dimethylallyl diphosphate + Isopentenyl diphosphate <=> Diphosphate + Geranyl diphosphate (R01658, EC 2.5.1.1). Catalysed by geranylgeranyl diphosphate synthase, type II: OEI98_001299.
Step 2: Geranyl diphosphate + Isopentenyl diphosphate <=> trans,trans-Farnesyl diphosphate. Geranyl diphosphate + Isopentenyl diphosphate <=> Diphosphate + trans,trans-Farnesyl diphosphate (R02003, EC 2.5.1.10). Catalysed by geranylgeranyl diphosphate synthase, type II: OEI98_001299.
Step 3: trans,trans-Farnesyl diphosphate + Isopentenyl diphosphate <=> Geranylgeranyl diphosphate. trans,trans-Farnesyl diphosphate + Isopentenyl diphosphate <=> Diphosphate + Geranylgeranyl diphosphate (R02061, EC 2.5.1.29). Catalysed by geranylgeranyl diphosphate synthase, type II: OEI98_001299.

[Further reactions]
- Acetyl-CoA <=> Acetoacetyl-CoA. 2 Acetyl-CoA <=> CoA + Acetoacetyl-CoA (R00238, EC 2.3.1.9). Catalysed by acetyl-CoA C-acetyltransferase: OEI98_000615.
- L-Glutamate <=> L-Glutamyl-tRNA(Glu). tRNA(Glu) + L-Glutamate + ATP <=> L-Glutamyl-tRNA(Glu) + Diphosphate + AMP (R05578, EC 6.1.1.17). Catalysed by glutamyl-tRNA synthetase: gltX (OEI98_001023).
- (S)-4-Amino-5-oxopentanoate <=> 5-Aminolevulinate. 5-Aminolevulinate <=> (S)-4-Amino-5-oxopentanoate (R02272, EC 5.4.3.8). Catalysed by glutamate-1-semialdehyde 2,1-aminomutase: hemL (OEI98_000416).
- Glycine <=> L-Serine. 5,10-Methylenetetrahydrofolate + Glycine + H2O <=> Tetrahydrofolate + L-Serine (R00945, EC 2.1.2.1). Catalysed by glycine hydroxymethyltransferase: OEI98_002324.
- Glycine <=> Ammonia. Glycine + Tetrahydrofolate + NAD+ <=> 5,10-Methylenetetrahydrofolate + Ammonia + CO2 + NADH + H+ (R01221, EC 1.4.1.27). Catalysed by glycine cleavage system P protein (glycine dehydrogenase) subunit 1: gcvPA (OEI98_000309); dihydrolipoyl dehydrogenase: lpdA (OEI98_000105), lpdA (OEI98_001894); glycine cleavage system T protein (aminomethyltransferase): gcvT (OEI98_000311); glycine cleavage system H protein: gcvH (OEI98_000106), gcvH (OEI98_000310).
- 2,5-Diamino-6-(5-phospho-D-ribosylamino)pyrimidin-4(3H)-one <=> 5-Amino-6-(5'-phosphoribosylamino)uracil. 2,5-Diamino-6-(5-phospho-D-ribosylamino)pyrimidin-4(3H)-one + H2O <=> 5-Amino-6-(5'-phosphoribosylamino)uracil + Ammonia (R03459, EC 3.5.4.26). Catalysed by diaminohydroxyphosphoribosylaminopyrimidine deaminase / 5-amino-6-(5-phosphoribosylamino)uracil reductase: ribD (OEI98_000021).
- 5-Amino-6-(5'-phosphoribosylamino)uracil <=> 5-Amino-6-(5'-phospho-D-ribitylamino)uracil. 5-Amino-6-(5'-phospho-D-ribitylamino)uracil + NADP+ <=> 5-Amino-6-(5'-phosphoribosylamino)uracil + NADPH + H+ (R03458, EC 1.1.1.193). Catalysed by diaminohydroxyphosphoribosylaminopyrimidine deaminase / 5-amino-6-(5-phosphoribosylamino)uracil reductase: ribD.
- 5-Amino-6-(1-D-ribitylamino)uracil + L-3,4-Dihydroxybutan-2-one 4-phosphate <=> 6,7-Dimethyl-8-(D-ribityl)lumazine. 5-Amino-6-(1-D-ribitylamino)uracil + L-3,4-Dihydroxybutan-2-one 4-phosphate <=> 6,7-Dimethyl-8-(D-ribityl)lumazine + 2 H2O + Orthophosphate (R04457, EC 2.5.1.78). Catalysed by 6,7-dimethyl-8-ribityllumazine synthase: ribE (OEI98_000024).
- 1,4-Dihydroxy-2-naphthoate + all-trans-Polyprenyl diphosphate <=> Demethylmenaquinol. all-trans-Polyprenyl diphosphate + 1,4-Dihydroxy-2-naphthoate <=> Demethylmenaquinol + Diphosphate + CO2 (R10757, EC 2.5.1.74). Catalysed by 1,4-dihydroxy-2-naphthoate polyprenyltransferase: menA (OEI98_002702).
- D-Fructose 6-phosphate <=> D-Mannose 6-phosphate. D-Mannose 6-phosphate <=> D-Fructose 6-phosphate (R00772, EC 5.3.1.8). Catalysed by mannose-6-phosphate isomerase: manA (OEI98_001943).
- D-Mannose 6-phosphate <=> D-Mannose 1-phosphate (R01818, EC 5.4.2.8). Catalysed by phosphomannomutase / phosphoglucomutase: glmM (OEI98_000862).
- D-Mannose 1-phosphate <=> GDP-mannose. GTP + D-Mannose 1-phosphate <=> Diphosphate + GDP-mannose (R00885, EC 2.7.7.13). Catalysed by mannose-1-phosphate guanylyltransferase: OEI98_000082.
- 2-C-Methyl-D-erythritol 4-phosphate <=> 4-(Cytidine 5'-diphospho)-2-C-methyl-D-erythritol. 2-C-Methyl-D-erythritol 4-phosphate + CTP <=> 4-(Cytidine 5'-diphospho)-2-C-methyl-D-erythritol + Diphosphate (R05633, EC 2.7.7.60). Catalysed by 2-C-methyl-D-erythritol 4-phosphate cytidylyltransferase: ispD (OEI98_002502).
- 2-Phospho-4-(cytidine 5'-diphospho)-2-C-methyl-D-erythritol <=> 2-C-Methyl-D-erythritol 2,4-cyclodiphosphate. 2-Phospho-4-(cytidine 5'-diphospho)-2-C-methyl-D-erythritol <=> 2-C-Methyl-D-erythritol 2,4-cyclodiphosphate + CMP (R05637, EC 4.6.1.12). Catalysed by 2-C-methyl-D-erythritol 2,4-cyclodiphosphate synthase: ispF (OEI98_002499).
- 2-C-Methyl-D-erythritol 2,4-cyclodiphosphate <=> 1-Hydroxy-2-methyl-2-butenyl 4-diphosphate. 2-C-Methyl-D-erythritol 2,4-cyclodiphosphate + 2 Reduced ferredoxin <=> 1-Hydroxy-2-methyl-2-butenyl 4-diphosphate + H2O + 2 Oxidized ferredoxin (R08689, EC 1.17.7.1). Catalysed by (E)-4-hydroxy-3-methylbut-2-enyl-diphosphate synthase: ispG (OEI98_001407).
- 2-C-Methyl-D-erythritol 2,4-cyclodiphosphate <=> 1-Hydroxy-2-methyl-2-butenyl 4-diphosphate. 1-Hydroxy-2-methyl-2-butenyl 4-diphosphate + H2O + Oxidized flavodoxin <=> 2-C-Methyl-D-erythritol 2,4-cyclodiphosphate + Reduced flavodoxin (R10859, EC 1.17.7.3). Catalysed by (E)-4-hydroxy-3-methylbut-2-enyl-diphosphate synthase: ispG.
- Anthraniloyl-CoA <=> 2-Methylquinolin-4-ol. Anthraniloyl-CoA + 2 Malonyl-CoA <=> 2-Methylquinolin-4-ol + 3 CO2 + 3 CoA (R12049, EC 2.3.1.-). Catalysed by acyl carrier protein: acpP (OEI98_001674).
- Indoleglycerol phosphate <=> Indole. Indoleglycerol phosphate <=> Indole + D-Glyceraldehyde 3-phosphate (R02340, EC 4.2.1.20). Catalysed by tryptophan synthase alpha chain: trpA (OEI98_001780).
- L-Methionine <=> S-Adenosyl-L-methionine. Orthophosphate + Diphosphate + S-Adenosyl-L-methionine <=> ATP + L-Methionine + H2O (R00177, EC 2.5.1.6). Catalysed by S-adenosylmethionine synthetase: metK (OEI98_000536).
- Phosphoenolpyruvate + D-Erythrose 4-phosphate <=> 2-Dehydro-3-deoxy-D-arabino-heptonate 7-phosphate. Phosphoenolpyruvate + D-Erythrose 4-phosphate + H2O <=> 2-Dehydro-3-deoxy-D-arabino-heptonate 7-phosphate + Orthophosphate (R01826, EC 2.5.1.54). Catalysed by 3-deoxy-7-phosphoheptulonate synthase: aroF (OEI98_001152), aroF (OEI98_001779).
- 3-Dehydroquinate <=> 3-Dehydroshikimate. 3-Dehydroquinate <=> 3-Dehydroshikimate + H2O (R03084, EC 4.2.1.10). Catalysed by 3-dehydroquinate dehydratase II: aroQ (OEI98_001282).
- 3-Dehydroshikimate <=> Shikimate. Shikimate + NADP+ <=> 3-Dehydroshikimate + NADPH + H+ (R02413, EC 1.1.1.25). Catalysed by shikimate dehydrogenase: aroE (OEI98_001264).
- Shikimate 3-phosphate <=> 5-O-(1-Carboxyvinyl)-3-phosphoshikimate. Phosphoenolpyruvate + Shikimate 3-phosphate <=> Orthophosphate + 5-O-(1-Carboxyvinyl)-3-phosphoshikimate (R03460, EC 2.5.1.19). Catalysed by 3-phosphoshikimate 1-carboxyvinyltransferase: aroA (OEI98_001154).
- Chorismate <=> Anthranilate. Chorismate + Ammonia <=> Anthranilate + Pyruvate + H2O (R00985, EC 4.1.3.27). Catalysed by anthranilate synthase component II: OEI98_001785.
- Chorismate <=> Anthranilate. Chorismate + L-Glutamine <=> Anthranilate + Pyruvate + L-Glutamate (R00986, EC 4.1.3.27). Catalysed by anthranilate synthase component II: OEI98_001785.
- Indoleglycerol phosphate <=> L-Tryptophan. L-Serine + Indoleglycerol phosphate <=> L-Tryptophan + D-Glyceraldehyde 3-phosphate + H2O (R02722, EC 4.2.1.20). Catalysed by tryptophan synthase alpha chain: trpA.
- 3-Methyl-2-oxobutanoic acid <=> 2-Dehydropantoate. 5,10-Methylenetetrahydrofolate + 3-Methyl-2-oxobutanoic acid + H2O <=> Tetrahydrofolate + 2-Dehydropantoate (R01226, EC 2.1.2.11). Catalysed by 3-methyl-2-oxobutanoate hydroxymethyltransferase: panB (OEI98_000519).
- O-Phospho-L-homoserine <=> L-Threonine. O-Phospho-L-homoserine + H2O <=> L-Threonine + Orthophosphate (R01466, EC 4.2.3.1). Catalysed by threonine synthase: thrC (OEI98_002851).
- L-Ornithine <=> D-Ornithine (R00672, EC 5.1.1.12). Catalysed by ornithine racemase: OEI98_001242.
- L-Arogenate <=> L-Phenylalanine. L-Arogenate <=> L-Phenylalanine + H2O + CO2 (R00691, EC 4.2.1.51). Catalysed by prephenate dehydratase: pheA.
- Acyl-carrier protein + Malonyl-CoA <=> Malonyl-[acyl-carrier protein]. Malonyl-CoA + Acyl-carrier protein <=> CoA + Malonyl-[acyl-carrier protein] (R01626, EC 2.3.1.39). Catalysed by [acyl-carrier-protein] S-malonyltransferase: fabD (OEI98_001676).
- cis-beta-D-Glucosyl-2-hydroxycinnamate <=> cis-2-Hydroxycinnamate. cis-beta-D-Glucosyl-2-hydroxycinnamate + H2O <=> cis-2-Hydroxycinnamate + D-Glucose (R04998, EC 3.2.1.21). Catalysed by beta-glucosidase: OEI98_000232.
- Malonyl-CoA <=> Dodecanoyl-[acyl-carrier protein]. Malonyl-CoA + Acetyl-CoA <=> Dodecanoyl-[acyl-carrier protein] (R11671). Catalysed by [acyl-carrier-protein] S-malonyltransferase: fabD.
- Oxaloacetate <=> Phosphoenolpyruvate. ATP + Oxaloacetate <=> ADP + Phosphoenolpyruvate + CO2 (R00341, EC 4.1.1.49). Catalysed by phosphoenolpyruvate carboxykinase (ATP): pckA (OEI98_002009).
- Phosphoenolpyruvate + Glycerone <=> Pyruvate + Glycerone phosphate (R01012, EC 2.7.1.121). Catalysed by phosphoenolpyruvate---glycerone phosphotransferase subunit DhaK: dhaK (OEI98_002300).
- Pyruvate <=> Phosphoenolpyruvate. ATP + Pyruvate <=> ADP + Phosphoenolpyruvate (R00200, EC 2.7.1.40). Catalysed by pyruvate kinase: pyk (OEI98_002119).
- Pyruvate <=> Acetyl-CoA. Pyruvate + CoA + NAD+ <=> Acetyl-CoA + CO2 + NADH + H+ (R00209, EC 1.2.1.104). Catalysed by dihydrolipoyl dehydrogenase: lpdA.
- Pyruvate <=> Acetyl-CoA. 2 Reduced ferredoxin + Acetyl-CoA + CO2 + 2 H+ <=> 2 Oxidized ferredoxin + Pyruvate + CoA (R01196, EC 1.2.7.1). Catalysed by pyruvate-ferredoxin/flavodoxin oxidoreductase: nifJ (OEI98_000490), nifJ (OEI98_002569).
- L-Tyrosine <=> 3-(4-Hydroxyphenyl)pyruvate. L-Tyrosine + 2-Oxoglutarate <=> 3-(4-Hydroxyphenyl)pyruvate + L-Glutamate (R00734, EC 2.6.1.9). Catalysed by histidinol-phosphate aminotransferase: hisC.
- Dimethylallyl diphosphate <=> tRNA containing 6-isopentenyladenosine. Dimethylallyl diphosphate + tRNA adenine <=> Diphosphate + tRNA containing 6-isopentenyladenosine (R01122, EC 2.5.1.75). Catalysed by tRNA dimethylallyltransferase: miaA (OEI98_001367).
- L-Valine <=> 3-Methyl-2-oxobutanoic acid. L-Valine + H2O + NAD+ <=> 3-Methyl-2-oxobutanoic acid + Ammonia + NADH + H+ (R01434, EC 1.4.1.9). Catalysed by leucine dehydrogenase: OEI98_002398.
- L-Isoleucine <=> (S)-3-Methyl-2-oxopentanoic acid. L-Isoleucine + NAD+ + H2O <=> (S)-3-Methyl-2-oxopentanoic acid + Ammonia + NADH + H+ (R02196, EC 1.4.1.9). Catalysed by leucine dehydrogenase: OEI98_002398.
- 2-Oxoglutarate <=> Succinyl-CoA. 2-Oxoglutarate + CoA + NAD+ <=> Succinyl-CoA + CO2 + NADH + H+ (R08549, EC 1.2.1.105). Catalysed by dihydrolipoyl dehydrogenase: lpdA.
- L-Glutamate <=> 2-Oxoglutarate. 2 L-Glutamate + NADP+ <=> L-Glutamine + 2-Oxoglutarate + NADPH + H+ (R00114, EC 1.4.1.13). Catalysed by glutamate synthase (NADPH) small chain: gltA (OEI98_000643), gltA (OEI98_002738).
- L-Glutamate <=> L-Glutamyl 5-phosphate. ATP + L-Glutamate <=> ADP + L-Glutamyl 5-phosphate (R00239, EC 2.7.2.11). Catalysed by glutamate 5-kinase: proB (OEI98_001280).
- N-Acetyl-L-glutamate <=> N-Acetyl-L-glutamate 5-phosphate. ATP + N-Acetyl-L-glutamate <=> ADP + N-Acetyl-L-glutamate 5-phosphate (R02649, EC 2.7.2.8). Catalysed by acetylglutamate kinase: argB (OEI98_002733).
- 3-Phospho-D-glycerate <=> 3-Phosphonooxypyruvate. 3-Phospho-D-glycerate + NAD+ <=> 3-Phosphonooxypyruvate + NADH + H+ (R01513, EC 1.1.1.95). Catalysed by D-3-phosphoglycerate dehydrogenase / 2-oxoglutarate reductase: serA (OEI98_002840).
- L-Serine <=> Pyruvate. L-Serine <=> Pyruvate + Ammonia (R00220, EC 4.3.1.17). Catalysed by L-serine dehydratase: sdaAB (OEI98_001147).
- L-Cystathionine <=> L-Homocysteine. L-Cystathionine + H2O <=> L-Homocysteine + Ammonia + Pyruvate (R01286, EC 4.4.1.13). Catalysed by cysteine-S-conjugate beta-lyase: OEI98_000280.
- 2-(2'-Methylthio)ethylmalic acid <=> 3-(2'-Methylthio)ethylmalic acid (R08620, EC 4.2.1.170). Catalysed by 3-isopropylmalate/(R)-2-methylmalate dehydratase large subunit: leuC.
- 2-Oxo-5-methylthiopentanoic acid <=> Homomethionine. 2-Oxo-5-methylthiopentanoic acid + L-Amino acid <=> Homomethionine + 2-Oxo acid (R08622, EC 2.6.1.-). Catalysed by branched-chain amino acid aminotransferase: ilvE.
- D-Glycerate <=> 2-Phospho-D-glycerate. D-Glycerate + ATP <=> 2-Phospho-D-glycerate + ADP (R08572, EC 2.7.1.165). Catalysed by glycerate 2-kinase: OEI98_001803.
- 2-Phospho-D-glycerate <=> Phosphoenolpyruvate. 2-Phospho-D-glycerate <=> Phosphoenolpyruvate + H2O (R00658, EC 4.2.1.11). Catalysed by enolase 1/2/3: eno (OEI98_001956).
- 2-Phospho-D-glycerate <=> 3-Phospho-D-glycerate (R01518, EC 5.4.2.11, 5.4.2.12). Catalysed by 2,3-bisphosphoglycerate-dependent phosphoglycerate mutase: OEI98_002111, gpmA (OEI98_002710); 2,3-bisphosphoglycerate-independent phosphoglycerate mutase: gpmI (OEI98_001957).
- Ammonia <=> L-Glutamine. L-Glutamine + H2O <=> L-Glutamate + Ammonia (R00256, EC 3.5.1.2, 6.3.5.5). Catalysed by carbamoyl-phosphate synthase large subunit: carB; phosphoribosylformylglycinamidine synthase subunit PurQ / glutaminase: purQ (OEI98_000665).
- L-Proline <=> (S)-1-Pyrroline-5-carboxylate. L-Proline + NAD+ <=> (S)-1-Pyrroline-5-carboxylate + NADH + H+ (R01248, EC 1.5.1.2). Catalysed by pyrroline-5-carboxylate reductase: proC (OEI98_001369).
- L-Proline <=> (S)-1-Pyrroline-5-carboxylate. L-Proline + NADP+ <=> (S)-1-Pyrroline-5-carboxylate + NADPH + H+ (R01251, EC 1.5.1.2). Catalysed by pyrroline-5-carboxylate reductase: proC.
- ATP + Glycerol <=> ADP + sn-Glycerol 3-phosphate (R00847, EC 2.7.1.30). Catalysed by glycerol kinase: glpK (OEI98_002305).
- 1,2-Diacyl-sn-glycerol <=> Phosphatidate. ATP + 1,2-Diacyl-sn-glycerol <=> ADP + Phosphatidate (R02240, EC 2.7.1.107). Catalysed by diacylglycerol kinase (ATP): OEI98_001066.
- ADP <=> ATP. ATP + NDP <=> ADP + Nucleoside triphosphate (R00331, EC 2.7.4.6). Catalysed by nucleoside-diphosphate kinase: ndk (OEI98_000872).
- N-Acetyl-L-glutamate 5-semialdehyde <=> N-Acetyl-L-glutamate 5-phosphate. N-Acetyl-L-glutamate 5-semialdehyde + Orthophosphate + NADP+ <=> N-Acetyl-L-glutamate 5-phosphate + NADPH + H+ (R03443, EC 1.2.1.38). Catalysed by N-acetyl-gamma-glutamyl-phosphate reductase: argC (OEI98_002735).
- S-Adenosylmethioninamine + Putrescine <=> Spermidine. S-Adenosylmethioninamine + Putrescine <=> 5'-Methylthioadenosine + Spermidine (R01920, EC 2.5.1.16). Catalysed by spermidine synthase: speE (OEI98_001339).
- D-Ribulose 5-phosphate <=> D-Xylulose 5-phosphate (R01529, EC 5.1.3.1). Catalysed by ribulose-phosphate 3-epimerase: rpe (OEI98_000210), rpe (OEI98_000212), rpe (OEI98_001701).
- D-Fructose 6-phosphate <=> D-Fructose 1,6-bisphosphate. ATP + D-Fructose 6-phosphate <=> ADP + D-Fructose 1,6-bisphosphate (R00756, EC 2.7.1.11). Catalysed by 6-phosphofructokinase 1: pfkA (OEI98_002120).
- D-Glyceraldehyde 3-phosphate <=> Glycerone phosphate (R01015, EC 5.3.1.1). Catalysed by triosephosphate isomerase (TIM): tpiA (OEI98_001958).
- D-Glyceraldehyde 3-phosphate <=> 3-Phospho-D-glyceroyl phosphate. D-Glyceraldehyde 3-phosphate + Orthophosphate + NAD+ <=> 3-Phospho-D-glyceroyl phosphate + NADH + H+ (R01061, EC 1.2.1.12). Catalysed by glyceraldehyde 3-phosphate dehydrogenase (phosphorylating): gap (OEI98_001960).
- D-Ribose 5-phosphate <=> D-Ribulose 5-phosphate (R01056, EC 5.3.1.6). Catalysed by ribose 5-phosphate isomerase B: rpiB (OEI98_000167), rpiB (OEI98_000209), rpiB (OEI98_001999).
- 2-Oxoadipate <=> Glutaryl-CoA. 2-Oxoadipate + CoA + NAD+ <=> Glutaryl-CoA + CO2 + NADH + H+ (R01933, EC 1.2.1.-). Catalysed by dihydrolipoyl dehydrogenase: lpdA.
- Indole <=> L-Tryptophan. L-Serine + Indole <=> L-Tryptophan + H2O (R00674, EC 4.2.1.20). Catalysed by tryptophan synthase alpha chain: trpA.
- S-Adenosyl-L-methionine <=> S-Adenosylmethioninamine. S-Adenosyl-L-methionine + H+ <=> S-Adenosylmethioninamine + CO2 (R00178, EC 4.1.1.50). Catalysed by S-adenosylmethionine decarboxylase: speD (OEI98_001361).
- L-Arginine <=> L-Citrulline. L-Arginine + H2O <=> L-Citrulline + Ammonia (R00552, EC 3.5.3.6). Catalysed by arginine deiminase: arcA (OEI98_000119).
- (S)-Malate <=> Fumarate. (S)-Malate <=> Fumarate + H2O (R01082, EC 4.2.1.2). Catalysed by fumarate hydratase subunit beta: OEI98_000093.
- D-Glucose 1-phosphate <=> alpha-D-Glucose 6-phosphate (R00959, EC 5.4.2.2). Catalysed by phosphomannomutase / phosphoglucomutase: glmM.
- alpha-D-Glucose 6-phosphate <=> beta-D-Glucose 6-phosphate (R02739, EC 5.3.1.9). Catalysed by glucose-6-phosphate isomerase: OEI98_002082.
- beta-D-Glucose 6-phosphate <=> D-Glucono-1,5-lactone 6-phosphate. beta-D-Glucose 6-phosphate + NADP+ <=> D-Glucono-1,5-lactone 6-phosphate + NADPH + H+ (R02736, EC 1.1.1.363, 1.1.1.49). Catalysed by glucose-6-phosphate 1-dehydrogenase: zwf (OEI98_001144).
- 6-Phospho-D-gluconate <=> D-Ribulose 5-phosphate. 6-Phospho-D-gluconate + NADP+ <=> D-Ribulose 5-phosphate + CO2 + NADPH + H+ (R01528, EC 1.1.1.44). Catalysed by 6-phosphogluconate dehydrogenase: gnd (OEI98_001143), gndA (OEI98_002237).
- 6-Phospho-D-gluconate <=> D-Ribulose 5-phosphate. 6-Phospho-D-gluconate + NAD+ <=> D-Ribulose 5-phosphate + CO2 + NADH + H+ (R10221, EC 1.1.1.343). Catalysed by 6-phosphogluconate dehydrogenase: gnd, gndA.
- beta-D-Glucose 6-phosphate <=> D-Glucono-1,5-lactone 6-phosphate. beta-D-Glucose 6-phosphate + NAD+ <=> D-Glucono-1,5-lactone 6-phosphate + NADH + H+ (R10907, EC 1.1.1.363). Catalysed by glucose-6-phosphate 1-dehydrogenase: zwf.
- alpha-D-Glucose 6-phosphate <=> beta-D-Fructose 6-phosphate (R02740, EC 5.3.1.9). Catalysed by glucose-6-phosphate isomerase: OEI98_002082.
- alpha-D-Glucose 6-phosphate <=> D-Fructose 6-phosphate (R13199, EC 5.3.1.9). Catalysed by glucose-6-phosphate isomerase: OEI98_002082.
- D-Glucose 1-phosphate <=> D-Glucose 6-phosphate (R08639, EC 5.4.2.2). Catalysed by phosphomannomutase / phosphoglucomutase: glmM.
- D-Gluconic acid <=> 6-Phospho-D-gluconate. ATP + D-Gluconic acid <=> ADP + 6-Phospho-D-gluconate (R01737, EC 2.7.1.12). Catalysed by gluconokinase: OEI98_000357.
- D-Glucose 6-phosphate <=> D-Fructose 6-phosphate (R00771, EC 5.3.1.9). Catalysed by glucose-6-phosphate isomerase: OEI98_002082.
- Starch <=> D-Glucose 1-phosphate. Starch + Orthophosphate <=> Amylose + D-Glucose 1-phosphate (R02111, EC 2.4.1.1). Catalysed by glycogen phosphorylase: glgP (OEI98_002081).
- alpha,alpha-Trehalose <=> D-Glucose. alpha,alpha-Trehalose + Orthophosphate <=> D-Glucose + beta-D-Glucose 1-phosphate (R02727, EC 2.4.1.64). Catalysed by alpha,alpha-trehalose phosphorylase: OEI98_000911.
- L-Threonine <=> Glycine. L-Threonine <=> Glycine + Acetaldehyde (R00751, EC 4.1.2.48). Catalysed by threonine aldolase: ltaE (OEI98_000279).
- IMP <=> Xanthosine 5'-phosphate. IMP + NAD+ + H2O <=> Xanthosine 5'-phosphate + NADH + H+ (R01130, EC 1.1.1.205). Catalysed by IMP dehydrogenase: guaB (OEI98_000659).
- Xanthosine 5'-phosphate <=> Xanthine. Xanthosine 5'-phosphate + Diphosphate <=> Xanthine + 5-Phospho-alpha-D-ribose 1-diphosphate (R02142, EC 2.4.2.8). Catalysed by hypoxanthine phosphoribosyltransferase: hpt (OEI98_002556).
- Xanthosine 5'-phosphate <=> Xanthosine. Xanthosine 5'-phosphate + H2O <=> Xanthosine + Orthophosphate (R02719, EC 3.1.3.5). Catalysed by 5'/3'-nucleotidase: surE (OEI98_001344).
- Xanthosine <=> Xanthine. Xanthosine + Orthophosphate <=> Xanthine + alpha-D-Ribose 1-phosphate (R02297, EC 2.4.2.1). Catalysed by purine-nucleoside phosphorylase: deoD (OEI98_001944).
- L-Asparagine <=> L-Aspartate. L-Asparagine + H2O <=> L-Aspartate + Ammonia (R00485, EC 3.5.1.1). Catalysed by L-asparaginase: OEI98_001060.
- L-Leucine <=> 4-Methyl-2-oxopentanoate. L-Leucine + H2O + NAD+ <=> 4-Methyl-2-oxopentanoate + Ammonia + NADH + H+ (R01088, EC 1.4.1.9). Catalysed by leucine dehydrogenase: OEI98_002398.
- L-Leucine <=> 4-Methyl-2-oxopentanoate. L-Leucine + 2-Oxoglutarate <=> 4-Methyl-2-oxopentanoate + L-Glutamate (R01090, EC 2.6.1.42). Catalysed by branched-chain amino acid aminotransferase: ilvE.
- Butanoyl-CoA <=> Crotonoyl-CoA. Butanoyl-CoA + FAD <=> FADH2 + Crotonoyl-CoA (R01175, EC 1.3.8.1). Catalysed by butyryl-CoA dehydrogenase: OEI98_000610.
- Apo-[acyl-carrier protein] <=> Acyl-carrier protein. CoA + Apo-[acyl-carrier protein] <=> Adenosine 3',5'-bisphosphate + Acyl-carrier protein (R01625, EC 2.7.8.7). Catalysed by holo-[acyl-carrier protein] synthase: acpS (OEI98_002373).
- Prunasin <=> Mandelonitrile. Prunasin + H2O <=> Mandelonitrile + D-Glucose (R02558, EC 3.2.1.21). Catalysed by beta-glucosidase: OEI98_000232.
- Prunasin <=> Amygdalin. Prunasin + D-Glucose <=> Amygdalin + H2O (R02985, EC 3.2.1.21). Catalysed by beta-glucosidase: OEI98_000232.
- (S)-2-Methylbutanoyl-CoA <=> 2-Methylbut-2-enoyl-CoA. (S)-2-Methylbutanoyl-CoA + Acceptor <=> 2-Methylbut-2-enoyl-CoA + Reduced acceptor (R03172, EC 1.3.8.1). Catalysed by butyryl-CoA dehydrogenase: OEI98_000610.
- 5-Phosphoribosylamine <=> 5'-Phosphoribosylglycinamide. ATP + 5-Phosphoribosylamine + Glycine <=> ADP + Orthophosphate + 5'-Phosphoribosylglycinamide (R04144, EC 6.3.4.13). Catalysed by phosphoribosylamine---glycine ligase: purD (OEI98_000671).
- 5'-Phosphoribosylglycinamide <=> 5'-Phosphoribosyl-N-formylglycinamide. 10-Formyltetrahydrofolate + 5'-Phosphoribosylglycinamide <=> Tetrahydrofolate + 5'-Phosphoribosyl-N-formylglycinamide (R04325, EC 2.1.2.2). Catalysed by phosphoribosylglycinamide formyltransferase 1: purN (OEI98_000669).
- 5'-Phosphoribosyl-N-formylglycinamide <=> 2-(Formamido)-N1-(5'-phosphoribosyl)acetamidine. ATP + 5'-Phosphoribosyl-N-formylglycinamide + L-Glutamine + H2O <=> ADP + Orthophosphate + 2-(Formamido)-N1-(5'-phosphoribosyl)acetamidine + L-Glutamate (R04463, EC 6.3.5.3). Catalysed by phosphoribosylformylglycinamidine synthase subunit PurS: purS (OEI98_000664); phosphoribosylformylglycinamidine synthase subunit PurQ / glutaminase: purQ; phosphoribosylformylglycinamidine synthase subunit PurL: purL (OEI98_000666).
- 2-(Formamido)-N1-(5'-phosphoribosyl)acetamidine <=> Aminoimidazole ribotide. ATP + 2-(Formamido)-N1-(5'-phosphoribosyl)acetamidine <=> ADP + Orthophosphate + Aminoimidazole ribotide (R04208, EC 6.3.3.1). Catalysed by phosphoribosylformylglycinamidine cyclo-ligase: purM (OEI98_000668).
- 5-Carboxyamino-1-(5-phospho-D-ribosyl)imidazole <=> 1-(5-Phospho-D-ribosyl)-5-amino-4-imidazolecarboxylate (R07405, EC 5.4.99.18). Catalysed by 5-(carboxyamino)imidazole ribonucleotide mutase: purE (OEI98_000662).
- 1-(5-Phospho-D-ribosyl)-5-amino-4-imidazolecarboxylate <=> 1-(5'-Phosphoribosyl)-5-amino-4-(N-succinocarboxamide)-imidazole. ATP + 1-(5-Phospho-D-ribosyl)-5-amino-4-imidazolecarboxylate + L-Aspartate <=> ADP + Orthophosphate + 1-(5'-Phosphoribosyl)-5-amino-4-(N-succinocarboxamide)-imidazole (R04591, EC 6.3.2.6). Catalysed by phosphoribosylaminoimidazole-succinocarboxamide synthase: OEI98_000663.
- 1-(5'-Phosphoribosyl)-5-amino-4-(N-succinocarboxamide)-imidazole <=> 1-(5'-Phosphoribosyl)-5-amino-4-imidazolecarboxamide. 1-(5'-Phosphoribosyl)-5-amino-4-(N-succinocarboxamide)-imidazole <=> Fumarate + 1-(5'-Phosphoribosyl)-5-amino-4-imidazolecarboxamide (R04559, EC 4.3.2.2). Catalysed by adenylosuccinate lyase: purB (OEI98_001374).
- UDP-glucose <=> D-Glucose 1-phosphate. UTP + D-Glucose 1-phosphate <=> Diphosphate + UDP-glucose (R00289, EC 2.7.7.9). Catalysed by UTP--glucose-1-phosphate uridylyltransferase: galU (OEI98_000863).
- Sucrose <=> D-Fructose. Sucrose + H2O <=> D-Fructose + D-Glucose (R00801, EC 3.2.1.20, 3.2.1.26). Catalysed by alpha-glucosidase: OEI98_000006; beta-fructofuranosidase: OEI98_002189.
- Enzyme N6-(dihydrolipoyl)lysine + NAD+ <=> Enzyme N6-(lipoyl)lysine + NADH + H+ (R07618, EC 1.8.1.4). Catalysed by dihydrolipoyl dehydrogenase: lpdA.

[Other genes on the map]
- ppdK (OEI98_001074): pyruvate, orthophosphate dikinase [K01006; EC 2.7.9.1]

[Modules complete in this genome]
- Valine/isoleucine biosynthesis, pyruvate => valine / 2-oxobutanoate => isoleucine (M00019)
- Cysteine biosynthesis, serine => cysteine (M00021)
- Leucine biosynthesis, 2-oxoisovalerate => 2-oxoisocaproate (M00432)
